Oxidative phosphate pentose cycle in Arabidopsis thaliana
Subsystem of Model Exported from COBRA Toolbox (emilpaulitz/PCM), a genome-scale metabolic model of Arabidopsis thaliana. It holds 7 reactions and 13 genes.

reaction | equation | compartment | EC | gene rule | PMID
beta-D-glucose-6-phosphate:NADP+ 1-oxoreductase | NADP+ + beta-D-glucose 6-phosphate => NADPH + H+, proton + Glucono-delta-lactone-6-phosphate | chloroplast | 1.1.1.49 | LOC116247736 or LOC116262507 or lcl_NC_045139.1_prot_XP_031475887.1_2545 | -
D-xylulose-5-phosphate:thiamin diphosphate glycolaldehydetransferase; | ThPP, Thiamine pyrophosphate + 2 H+, proton + Xylulose 5-phosphate <=> Glyceraldehyde 3-phosphate + alpha,beta-Dihydroxyethyl-TPP | chloroplast | 2.2.1.1 | LOC116262434 or LOC116265413 or lcl_NC_045147.1_prot_XP_031497659.1_1702 | -
sedoheptulose-7-phosphate:D-glyceraldehyde-3-phosphate glyceronetransferase | 2 H+, proton + Glyceraldehyde 3-phosphate + Sedoheptulose 7-phosphate <=> D-Fructose 6-phosphate + Erythrose 4-phosphate | chloroplast | 2.2.1.2 | LOC116249248 or LOC116258035 or lcl_NC_045144.1_prot_XP_031490953.1_1191 | -
alpha-D-Glucose 6-phosphate ketol-isomerase | alpha-D-Glucose 6-phosphate <=> D-Fructose 6-phosphate | chloroplast | 5.3.1.9 | LOC116262580 | -
D-sedoheptulose-7-phosphate:thiamin diphosphate glycolaldehydetransferase | ThPP, Thiamine pyrophosphate + 2 H+, proton + Sedoheptulose 7-phosphate <=> D-Ribose 5-phosphate + alpha,beta-Dihydroxyethyl-TPP | chloroplast | 2.2.1.1 | LOC116262434 or LOC116265413 or lcl_NC_045147.1_prot_XP_031497659.1_1702 | -
D-ribose-5-phosphate aldose-ketose-isomerase | D-Ribose 5-phosphate <=> Ribulose 5-phosphate | chloroplast | 5.3.1.6 | LOC116247167 | -
D-Ribulose-5-phosphate 3-epimerase | Ribulose 5-phosphate <=> Xylulose 5-phosphate | chloroplast | 5.1.3.1 | LOC116255712 or lcl_NC_045138.2_prot_XP_031487509.1_4914 | -

Genes: LOC116247167, LOC116255712, lcl_NC_045138.2_prot_XP_031487509.1_4914, LOC116247736, LOC116262507, lcl_NC_045139.1_prot_XP_031475887.1_2545, LOC116262580, LOC116262434, LOC116265413, lcl_NC_045147.1_prot_XP_031497659.1_1702, LOC116249248, LOC116258035, lcl_NC_045144.1_prot_XP_031490953.1_1191